One subsystem of AGORA2 Staphylococcus aureus 04 02981, a genome-scale metabolic model of Staphylococcus aureus 04 02981, version 2.01: 10 reactions and 8 genes.

1. NAD Kinase, EC 2.7.1.23
   ATP + NAD+ => ADP + H+ + NADP+  (cytosol)
   Genes: SA2981_RS05065

2. NAD kinase (dTTP), EC 2.7.1.23
   dTTP + NAD+ => dTDP + H+ + NADP+  (cytosol)
   Genes: SA2981_RS05065

3. Purine-Nucleoside Phosphorylase, EC 2.4.2.-, 2.4.2.1
   phosphate + N-Ribosylnicotinamide <=> H+ + Nicotinamide + alpha-D-Ribose 1-phosphate  (cytosol)
   Genes: SA2981_RS00680 or SA2981_RS11220

4. nicotinamidase, EC 3.5.1.19
   H2O + Nicotinamide => Nicotinate + Ammonium  (cytosol)
   Genes: SA2981_RS10125

5. NAPRTase, EC 2.4.2.11
   H+ + Nicotinate + 5-Phospho-alpha-D-ribose 1-diphosphate => Nicotinate D-ribonucleotide + Diphosphate  (cytosol)
   Genes: SA2981_RS10095

6. Nicotinate-Nucleotide Adenylyltransferase, EC 2.7.7.1, 2.7.7.18
   ATP + H+ + Nicotinate D-ribonucleotide => Deamino-NAD+ + Diphosphate  (cytosol)
   Genes: 703339.3.1580_4.peg

7. NAD synthase (nh3), EC 6.3.1.5, 6.3.5.1
   ATP + Deamino-NAD+ + Ammonium => AMP + H+ + NAD+ + Diphosphate  (cytosol)
   Genes: 703339.3.1909.peg

8. Nicotinate-nucleotide dimethylbenzimidazole phosphoribosyltransferase, EC 2.4.2.21
   5,6-Dimethylbenzimidazole + Nicotinate D-ribonucleotide => N1-(5-Phospho-alpha-D-ribosyl)-5,6-dimethylbenzimidazole + H+ + Nicotinate  (cytosol)

9. nucleotide phosphatase, EC 2.4.2.1
   H+ + Nicotinate + alpha-D-Ribose 1-phosphate <=> Nicotinate D-ribonucleoside + phosphate  (cytosol)
   Genes: SA2981_RS11220 or SA2981_RS00680

10. Nicotinate D-Ribonucleotide Phosphohydrolase, EC 3.1.3.-, 3.1.3.5
   H2O + Nicotinate D-ribonucleotide => Nicotinate D-ribonucleoside + phosphate  (cytosol)
   Genes: SA2981_RS00125

Genes: SA2981_RS05065, 703339.3.1909.peg, SA2981_RS10095, SA2981_RS10125, 703339.3.1580_4.peg, SA2981_RS11220, SA2981_RS00680, SA2981_RS00125

Subsystem: NAD metabolism